Heme synthesis in Enterococcus faecalis Merz151
Subsystem of AGORA2 Enterococcus faecalis Merz151, a genome-scale metabolic model of Enterococcus faecalis Merz151, version 2.01. It holds 7 reactions and 2 genes.

- Fe2+ + Protoporphyrin => 2 H+ + Protoheme in the cytosol. Ferrochelatase, Cytosol, encoded by WOE_RS13425.
- L-Glutamate 1-semialdehyde <=> 5-Amino-4-oxopentanoate in the cytosol. glutamate-1-semialdehyde aminotransferase (EC 5.4.3.8), no gene assigned.
- 2 5-Amino-4-oxopentanoate => 2 H2O + H+ + Porphobilinogen in the cytosol. Porphobilinogen Synthase (EC 4.2.1.24), no gene assigned.
- H2O + 4 Porphobilinogen => Hydroxymethylbilane + 4 Ammonium in the cytosol. Hydroxymethylbilane Synthase (EC 2.5.1.61, 4.3.1.8), no gene assigned.
- Hydroxymethylbilane => H2O + Uroporphyrinogen III in the cytosol. Uroporphyrinogen-Iii Synthase (EC 4.2.1.75), no gene assigned.
- 4 H+ + Uroporphyrinogen III => 4 CO2 + Coproporphyrinogen III in the cytosol. Uroporphyrinogen Decarboxylase (Uroporphyrinogen Iii) (EC 4.1.1.37), no gene assigned.
- Coproporphyrinogen III + 2 H+ + O2 => 2 CO2 + 2 H2O + Protoporphyrinogen IX in the cytosol. Coproporphyrinogen Oxidase (O2 Required) (EC 1.3.3.3), encoded by WOE_RS10605.

Genes: WOE_RS10605, WOE_RS13425